# TCA Cycle (Ubiquinol-3) (SMP0642406)

Organism: Pseudomonas aeruginosa
Category: Metabolite Pathway / Metabolic
Propagated by homology from SMP0001019

## Description
The citric acid cycle (also named tricarboxylic acid (TCA) cycle or the Krebs cycle), is a collection of 9 enzyme-catalyzed chemical reactions that occur in all living cells undergoing aerobic respiration. The citric acid cycle itself was officially identified in 1937 by Hans Adolf Krebs, who received the Nobel Prize for this discovery in 1953. In eukaryotes, the citric acid cycle occurs in the mitochondria. In prokaryotes, the TCA cycle occurs in the cytoplasm. The TCA cycle starts with acetyl-CoA, which is the “fuel†for the entire cycle. This important molecule comes from the breakdown of glycogen (a stored form of glucose), fats, and many amino acids. At beginning, acetyl-CoA first transfers its 2-carbon acetyl group to the 4-carbon acceptor compound called oxaloacetate to form the 6-carbon compound (citrate) for which the cycle is named. The resulting citrate will have numbers of chemical transformations, whereby it loses one carboxyl group (leading to the 5-carbon compound called alpha-ketoglutarate) and then a second carboxyl group (leading to the 4-carbon compound called succinate). Succinate molecule is further oxidized to fumarate, then malate and finally oxaloacetate. The regeneration of the 4-carbon oxaloacetate, allows the TCA cycle to continue. Oxidation step generates energy that is transferring energy-rich electrons for NAD+ to form NADH in TCA cycle. Each acetyl group will generate 3 NADH in TCA cycle.